iSynCJ816_STAR (GabYvonDurocher/etcGEMs): Folate Metabolism
Organism: an organism or community that the file does not name
16 reactions and 10 genes.
The model file names no subsystems; reactions are grouped by the subsystem or pathway that their identifiers have in BiGG, VMH, KEGG or MetaCyc, so a group may be only a fragment of its pathway.

- 2 Amino 4 hydroxy 6 hydroxymethyl 7 8 dihydropteridine C7H9N5O2 [cytosol] + ATP C10H12N5O13P3 [cytosol] + 0.000887093 prot_pool pseudometabolite for unmeasured proteins [autoPACMEN] -> 2 Amino 4 hydroxy 6 hydroxymethyl 7 8 dihydropteridine diphosphate C7H8N5O8P2 [cytosol] + AMP C10H12N5O7P [cytosol] + H+ [cytosol]. 2-amino-4-hydroxy-6-hydroxymethyldihydropteridine diphosphokinase, encoded by SGL_RS02755.
- 2 Amino 4 hydroxy 6 hydroxymethyl 7 8 dihydropteridine diphosphate C7H8N5O8P2 [cytosol] + 4-Aminobenzoate [cytosol] + 0.0989666 prot_pool pseudometabolite for unmeasured proteins [autoPACMEN] -> Dihydropteroate [cytosol] + Diphosphate [cytosol]. Dihydropteroate synthase (EC 2.5.1.15), encoded by folP [SGL_RS05470].
- 2 H+ [cytosol] + 5,10-Methylenetetrahydrofolate [cytosol] + Nicotinamide adenine dinucleotide - reduced [cytosol] + 0.000163219 prot_pool pseudometabolite for unmeasured proteins [autoPACMEN] -> 5-Methyltetrahydrofolate [cytosol] + Nicotinamide adenine dinucleotide [cytosol]. 5,10-methylenetetrahydrofolate reductase (NADH) (EC 1.5.1.20), encoded by SGL_RS07805.
- 2 H+ [cytosol] + 5,10-Methylenetetrahydrofolate [cytosol] + Nicotinamide adenine dinucleotide phosphate - reduced [cytosol] + 0.000163219 prot_pool pseudometabolite for unmeasured proteins [autoPACMEN] -> 5-Methyltetrahydrofolate [cytosol] + Nicotinamide adenine dinucleotide phosphate [cytosol]. 5 10 methylenetetrahydrofolatereductase  NADPH (EC 1.5.1.20), encoded by SGL_RS07805.
- 5,10-Methylenetetrahydrofolate [cytosol] + Nicotinamide adenine dinucleotide [cytosol] + 0.00195906 prot_pool pseudometabolite for unmeasured proteins [autoPACMEN] -> 5,10-Methenyltetrahydrofolate [cytosol] + Nicotinamide adenine dinucleotide - reduced [cytosol]. Methylenetetrahydrofolate dehydrogenase  NAD (EC 1.5.1.15), encoded by SGL_RS12965.
- H2O [cytosol] + 5,10-Methenyltetrahydrofolate [cytosol] + 0.000695054 prot_pool pseudometabolite for unmeasured proteins [autoPACMEN] -> 5-Formyltetrahydrofolate [cytosol] + H+ [cytosol]. Aminomethyltransferase (EC 2.1.2.10), encoded by gcvT [SGL_RS12745].
- 5-Formyltetrahydrofolate [cytosol] + ATP C10H12N5O13P3 [cytosol] + 0.0060752 prot_pool pseudometabolite for unmeasured proteins [autoPACMEN] -> ADP C10H12N5O10P2 [cytosol] + 5,10-Methenyltetrahydrofolate [cytosol] + Phosphate [cytosol]. 5 formethyltetrahydrofolate cyclo ligase (EC 6.3.3.2), encoded by SGL_RS04360.
- H2O [cytosol] + 5,10-Methenyltetrahydrofolate [cytosol] + 0.000618365 prot_pool pseudometabolite for unmeasured proteins [autoPACMEN] -> 10-Formyltetrahydrofolate [cytosol] + H+ [cytosol]. Methenyltetrahydrofolate cyclohydrolase (EC 3.5.4.9, 1.5.1.15), encoded by folD [SGL_RS13155].
- 10-Formyltetrahydrofolate [cytosol] + H2O [cytosol] + 0.00136316 prot_pool pseudometabolite for unmeasured proteins [autoPACMEN] -> Formate [cytosol] + H+ [cytosol] + 5,6,7,8-Tetrahydrofolate [cytosol]. Formyltetrahydrofolate deformylase (EC 3.5.1.10), encoded by purU [SGL_RS13830].
- ATP C10H12N5O13P3 + Formate + 5,6,7,8-Tetrahydrofolate -> 10-Formyltetrahydrofolate + ADP C10H12N5O10P2 + Phosphate in the cytosol. Formate-tetrahydrofolate ligase (EC 6.3.4.3), no gene assigned.
- 10-Formyltetrahydrofolate [cytosol] + H+ [cytosol] + 0.000618365 prot_pool pseudometabolite for unmeasured proteins [autoPACMEN] -> H2O [cytosol] + 5,10-Methenyltetrahydrofolate [cytosol]. Methenyltetrahydrofolate cyclohydrolase (EC 3.5.4.9, 1.5.1.15), encoded by folD [SGL_RS13155].
- ATP C10H12N5O13P3 [cytosol] + L-Glutamate [cytosol] + 5,6,7,8-Tetrahydrofolate [cytosol] + 0.100792 prot_pool pseudometabolite for unmeasured proteins [autoPACMEN] -> ADP C10H12N5O10P2 [cytosol] + H+ [cytosol] + Phosphate [cytosol] + Tetrahydrofolyl Glu 2 C24H27N8O9 [cytosol]. TetrahydrofolateL glutamate gamma ligase  ADP forming (EC 6.3.2.17), encoded by SGL_RS08710.
- ADP C10H12N5O10P2 [cytosol] + H+ [cytosol] + Phosphate [cytosol] + Tetrahydrofolyl Glu 2 C24H27N8O9 [cytosol] + 0.100792 prot_pool pseudometabolite for unmeasured proteins [autoPACMEN] -> ATP C10H12N5O13P3 [cytosol] + L-Glutamate [cytosol] + 5,6,7,8-Tetrahydrofolate [cytosol]. TetrahydrofolateL glutamate gamma ligase  ADP forming (EC 6.3.2.17), encoded by SGL_RS08710.
- 5-Formyltetrahydrofolate [cytosol] + H+ [cytosol] + 0.000695054 prot_pool pseudometabolite for unmeasured proteins [autoPACMEN] -> H2O [cytosol] + 5,10-Methenyltetrahydrofolate [cytosol]. Aminomethyltransferase (EC 2.1.2.10), encoded by gcvT [SGL_RS12745].
- Glycolaldehyde [cytosol] + H2O [cytosol] + Nicotinamide adenine dinucleotide [cytosol] + 0.00213818 prot_pool pseudometabolite for unmeasured proteins [autoPACMEN] -> Glycolate C2H3O3 [cytosol] + 2 H+ [cytosol] + Nicotinamide adenine dinucleotide - reduced [cytosol]. Glycolaldehyde dehydrogenase (EC 1.2.1.21), encoded by SGL_RS15360.
- 5,10-Methylenetetrahydrofolate [cytosol] + Nicotinamide adenine dinucleotide phosphate [cytosol] + 0.000651157 prot_pool pseudometabolite for unmeasured proteins [autoPACMEN] -> 5,10-Methenyltetrahydrofolate [cytosol] + Nicotinamide adenine dinucleotide phosphate - reduced [cytosol]. Methylenetetrahydrofolate dehydrogenase (NADP) (EC 1.5.1.5), encoded by folD [SGL_RS13155].